Path2Models BMID000000141263: Tryptophan metabolism
Organism: Yersinia pestis (strain D182038)
7 reactions and 6 genes.
The model assigns no subsystems; reactions are grouped by the KEGG pathway of their KEGG reaction, so a group may be only a fragment of its pathway. Arrows are two-way because the pipeline did not curate directions.

reaction | equation | compartment | EC | gene rule | PMID
(S)-3-Hydroxybutanoyl-CoA hydro-lyase | H2O + crotonoyl-CoA(4-) ⇌ (S)-3-hydroxybutanoyl-CoA(4-) | intracellular | 4.2.1.-, 4.2.1.116, 4.2.1.17, 4.2.1.55 | YPD8_2537 or YPD8_3316 | -
(S)-3-Hydroxybutanoyl-CoA:NAD+ oxidoreductase | H(+) + NADH(2-) + acetoacetyl-CoA(4-) ⇌ (S)-3-hydroxybutanoyl-CoA(4-) + NAD(+) | intracellular | 1.1.1.157, 1.1.1.211, 1.1.1.35 | YPD8_2537 or YPD8_3316 | -
2-oxoadipate dehydrogenase complex | CoA + 2-oxoadipate(2-) + NAD(+) ⇌ NADH(2-) + CO(2) + glutaryl-CoA(5-) | intracellular | 1.2.1.52, 1.2.4.2, 1.8.1.4, 2.3.1.61 | YPD8_1161 | -
5-Hydroxykynurenamine decarboxy-lyase | H(+) + 5-hydroxy-L-kynurenine ⇌ CO(2) + 5-hydroxykynurenamine | intracellular | 4.1.1.28 | YPD8_1086 | -
5-Hydroxy-L-tryptophan decarboxy-lyase | H(+) + 5-hydroxy-L-tryptophan zwitterion ⇌ CO(2) + serotonin | intracellular | 4.1.1.28 | YPD8_1086 | -
L-Tryptophan decarboxy-lyase | H(+) + L-tryptophan zwitterion ⇌ CO(2) + tryptaminium | intracellular | 4.1.1.28 | YPD8_1086 | -
R02670 | 2 H(+) + 2 hydrogen peroxide + 2 superoxide + Cinnavalininate ⇌ 2 3-hydroxyanthranilate + 4 dioxygen | intracellular | 1.11.1.21, 1.11.1.6 | YPD8_1074 or YPD8_2907 | -